Benzoate degradation in Acinetobacter baumannii TYTH 1
Subsystem of AGORA2 Acinetobacter baumannii TYTH 1, a genome-scale metabolic model of Acinetobacter baumannii TYTH 1, version 2.01. It holds 11 reactions and 18 genes.

- Muconolactone ⇌ 5-Oxo-4,5-dihydrofuran-2-acetate in the cytosol. 2-Oxo-2,5-dihydrofuran-5-acetate delta3-delat2-isomerase (EC 5.3.3.4), encoded by M3Q_RS11665.
- 5-Oxo-4,5-dihydrofuran-2-acetate + H2O → 3-Oxoadipate + H+ in the cytosol. 3-oxoadipate enol-lactone hydrolase (EC 3.1.1.24), encoded by M3Q_RS11690 or M3Q_RS11870.
- Protocatechuate + O2 → 3-Carboxy-cis,cis-muconate + 2 H+ in the cytosol. protocatechuate 3,4-dioxygenase (EC 1.13.11.3), encoded by M3Q_RS11850 or M3Q_RS11855.
- 2-Carboxy-2,5-dihydro-5-oxofuran-2-acetate ⇌ 3-Carboxy-cis,cis-muconate + H+ in the cytosol. 2-Carboxy-2,5-dihydro-5-oxofuran-2-acetate lyase (decyclizing) (EC 5.5.1.2), encoded by M3Q_RS11875.
- CoA + 3-Oxoadipyl-CoA → Acetyl-CoA + Succinyl-CoA in the cytosol. 3-oxoadipyl-CoA thiolase (EC 2.3.1.174), no gene assigned.
- benzoate + H+ + NADH + O2 → cis-1,2-dihydroxycyclohexa-3,5-diene-1-carboxylate + NAD+ in the cytosol. benzoate 1,2-dioxygenase (EC 1.14.12.10), encoded by (M3Q_RS07985 or M3Q_RS10825) or (M3Q_RS10830 or M3Q_RS07990 or M3Q_RS11740).
- cis-1,2-dihydroxycyclohexa-3,5-diene-1-carboxylate + NAD+ → Catechol + CO2 + H+ + NADH in the cytosol. 1,2-dihydrodihydroxybenzoate dehydrogenase (EC 1.3.1.25), encoded by M3Q_RS07975.
- Catechol + O2 → cis,cis-Muconate + H+ in the cytosol. catechol 1,2-dioxygenase (EC 1.13.11.1), encoded by M3Q_RS11670.
- cis,cis-Muconate + H+ ⇌ mucolactone in the cytosol. muconate cycloisomerase (EC 5.5.1.1), encoded by M3Q_RS11660 or M3Q_RS14480.
- benzoate + H+ + NADPH + O2 → cis-1,2-dihydroxycyclohexa-3,5-diene-1-carboxylate + NADP+ in the cytosol. Benzoate 1,2-dioxygenase, NADP (EC 1.14.12.10), encoded by (M3Q_RS10825 or M3Q_RS07985) or (M3Q_RS07990 or M3Q_RS10830 or M3Q_RS11740).
- 2-Carboxy-2,5-dihydro-5-oxofuran-2-acetate + H+ → 5-Oxo-4,5-dihydrofuran-2-acetate + CO2 in the cytosol. 4-carboxymuconolactone decarboxylase (EC 4.1.1.44), encoded by M3Q_RS08775 or M3Q_RS14150 or M3Q_RS11860.

Genes: M3Q_RS11665, M3Q_RS11850, M3Q_RS11855, M3Q_RS07985, M3Q_RS10825, M3Q_RS10830, M3Q_RS07990, M3Q_RS11740, M3Q_RS07975, M3Q_RS11670, M3Q_RS08775, M3Q_RS14150, M3Q_RS11860, M3Q_RS11660, M3Q_RS14480, M3Q_RS11690, M3Q_RS11870, M3Q_RS11875